Thiamine metabolism in Acinetobacter baumannii (strain ACICU)
Subsystem of Path2Models BMID000000140255, a genome-scale metabolic model of Acinetobacter baumannii (strain ACICU). It holds 12 reactions and 16 genes.
The model assigns no subsystems; reactions are grouped by the KEGG pathway of their KEGG reaction, so a group may be only a fragment of its pathway. Arrows are two-way because the pipeline did not curate directions.

1. Thiamin hydrolase (MNXR59331_i), EC 3.5.99.2
   H2O + Thiamine <=> H(+) + 4-amino-5-hydroxymethyl-2-methylpyrimidine + 5-(2-hydroxyethyl)-4-methylthiazole  (intracellular)
   Genes: ACICU_03486
   KEGG R02133

2. R03472 (MNXR15334_i)
   4-amino-5-hydroxymethyl-2-methylpyrimidine <=> 5-amino-1-(5-phosphonato-D-ribosyl)imidazol-3-ium  (intracellular)
   Genes: ACICU_00274
   KEGG R03472

3. ATP:4-amino-5-hydroxymethyl-2-methylpyrimidine 5-phosphotransferase (MNXR2985_i), EC 2.7.1.49
   H(+) + ADP + 4-amino-2-methyl-5-phosphonatomethylpyrimidine(2-) <=> ATP + 4-amino-5-hydroxymethyl-2-methylpyrimidine  (intracellular)
   Genes: ACICU_00779 or MetaCyc_GI27_809_MONOMER
   KEGG R03471

4. ATP:4-methyl-5-(2-hydroxyethyl)-thiazole 2-phosphotransferase (MNXR2946_i), EC 2.7.1.50
   H(+) + ADP + 4-methyl-5-(2-phosphonatooxyethyl)thiazole(2-) <=> ATP + 5-(2-hydroxyethyl)-4-methylthiazole  (intracellular)
   Genes: ACICU_02291 or MetaCyc_GI27_2329_MONOMER
   KEGG R04448

5. glycine oxidase (MNXR17317_i), EC 1.4.3.19
   2-iminoacetate <=> glycine  (intracellular)
   Genes: ACICU_00856
   KEGG R07463

6. L-cysteine:[ThiI] sulfurtransferase (MNXR48815_i), EC 2.8.1.7
   L-cysteine zwitterion + [Enzyme]-cysteine <=> L-alanine zwitterion + [Enzyme]-S-sulfanylcysteine  (intracellular)
   Genes: ACICU_01445 or ACICU_01659
   KEGG R07460

7. ATP:4-amino-2-methyl-5-phosphomethylpyrimidine phosphotransferase (MNXR55840_i), EC 2.7.4.7
   2-Methyl-4-amino-5-hydroxymethylpyrimidine diphosphate + ADP <=> ATP + 4-amino-2-methyl-5-phosphonatomethylpyrimidine(2-)  (intracellular)
   Genes: ACICU_00779 or MetaCyc_GI27_809_MONOMER
   KEGG R04509

8. 2-methyl-4-amino-5-hydroxymethylpyrimidine-diphosphate:4-methyl-5-(2-phosphoethyl)-thiazole 2-methyl-4-aminopyridine-5-methenyltransferase (MNXR55960_i), EC 2.5.1.3
   H(+) + 2-Methyl-4-amino-5-hydroxymethylpyrimidine diphosphate + 4-methyl-5-(2-phosphonatooxyethyl)thiazole(2-) <=> diphosphate(3-) + thiamine(1+) monophosphate(2-)  (intracellular)
   Genes: ACICU_02673 or MetaCyc_GI27_2526_MONOMER or MetaCyc_GI27_2720_MONOMER
   KEGG R03223

9. ATP:thiamin-phosphate phosphotransferase (MNXR55959_i), EC 2.7.4.16
   ATP + thiamine(1+) monophosphate(2-) <=> ADP + Thiamine diphosphate  (intracellular)
   Genes: ACICU_03591 or MetaCyc_GI27_3665_MONOMER
   KEGG R00617

10. Thiamin diphosphate phosphohydrolase (MNXR55934_i), EC 3.6.1.15
   H2O + Thiamine diphosphate <=> H(+) + thiamine(1+) monophosphate(2-) + phosphate  (intracellular)
   Genes: ACICU_03591
   KEGG R00615

11. 1-Deoxy-D-xylulose-5-phosphate pyruvate-lyase (carboxylating) (MNXR1819_i), EC 2.2.1.7
   H(+) + pyruvate + D-glyceraldehyde 3-phosphate <=> CO(2) + 1-deoxy-D-xylulose 5-phosphate(2-)  (intracellular)
   Genes: ACICU_03307 or MetaCyc_GI27_3374_MONOMER
   KEGG R05636

12. 2-(2-carboxy-4-methylthiazol-5-yl)ethyl phosphate isomerase (MNXR19154_i), EC 5.3.99.10
   2-(2-carboxy-4-methylthiazol-5-yl)ethyl phosphate <=> (R,Z)- 2-(2-carboxy-4-methylthiazol-5(2H)-ylidene)ethyl phosphate  (intracellular)
   KEGG R09977